# Cardiolipin Biosynthesis CL(14:0/22:6(4Z,7Z,10Z,13Z,16Z,19Z)/16:1(9Z)/18:4(6Z,9Z,12Z,15Z)) (SMP0299393)

Organism: Mus musculus
Category: Metabolite Pathway / Metabolic

## Description
Cardiolipin (CL) is an important component of the inner mitochondrial membrane where it constitutes about 20% of the total lipid composition. It is essential for the optimal function of numerous enzymes that are involved in mitochondrial energy metabolism (Wikipedia). Cardiolipin biosynthesis occurs mainly in the mitochondria, but there also exists an alternative synthesis route for CDP-diacylglycerol that takes place in the endoplasmic reticulum. This second route may supplement this pathway. All membrane-localized enzymes are coloured dark green in the image. First, dihydroxyacetone phosphate (or glycerone phosphate) from glycolysis is used by the cytosolic enzyme glycerol-3-phosphate dehydrogenase [NAD(+)] to synthesize sn-glycerol 3-phosphate. Second, the mitochondrial outer membrane enzyme glycerol-3-phosphate acyltransferase esterifies an acyl-group to the sn-1 position of sn-glycerol 3-phosphate to form 1-acyl-sn-glycerol 3-phosphate (lysophosphatidic acid or LPA). Third, the enzyme 1-acyl-sn-glycerol-3-phosphate acyltransferase converts LPA into phosphatidic acid (PA or 1,2-diacyl-sn-glycerol 3-phosphate) by esterifying an acyl-group to the sn-2 position of the glycerol backbone. PA is then transferred to the inner mitochondrial membrane to continue cardiolipin synthesis. Fourth, magnesium-dependent phosphatidate cytidylyltransferase catalyzes the conversion of PA into CDP-diacylglycerol. Fifth, CDP-diacylglycerol--glycerol-3-phosphate 3-phosphatidyltransferase synthesizes phosphatidylglycerophosphate (PGP). Sixth, phosphatidylglycerophosphatase and protein-tyrosine phosphatase dephosphorylates PGP to form phosphatidylglycerol (PG). Last, cardiolipin synthase catalyzes the synthesis of cardiolipin by transferring a phosphatidyl group from a second CDP-diacylglycerol to PG. It requires a divalent metal cation cofactor.

## References
PMID 3027100, PMID 3755721, PMID 3015943, PMID 1721057, PMID 16682971, PMID 16141072